Organism: Pseudoflavonifractor capillosus ATCC 29799
Category: Metabolite Pathway / Metabolic
Propagated by homology from SMP0653278

Description:
The metabolism of 1-Acyl-sn-glycero-3-phosphoethanolamine compounds represents a tightly coordinated sequence of biosynthetic and degradative processes that connect lipid metabolism with central carbon pathways such as glycolysis. The pathway typically begins with the formation of glycerol 3-phosphate, generated through the NADPH-dependent reduction of dihydroxyacetone phosphate (DHAP) by glycerol-3-phosphate dehydrogenase, linking the lipid pathway to glycolytic intermediates. This glycerol 3-phosphate then serves as a foundational scaffold for phospholipid biosynthesis. In the first acylation step, glycerol-3-phosphate acyltransferase transfers an acyl group from a corresponding acyl-CoA (such as lauroyl-, myristoyl-, or palmitoyl-CoA) to the sn-1 position, producing a lysophosphatidic acid (LysoPA) species. A second acyl chain, typically unsaturated, is added at the sn-2 position by 1-acylglycerol-3-phosphate O-acyltransferase, forming a fully acylated phosphatidic acid (PA). This PA is then activated by CDP-diglyceride synthetase using cytidine triphosphate (CTP) to yield CDP-diacylglycerol (CDP-DG), a key intermediate in the biosynthesis of phospholipids. Through the action of phosphatidylserine synthase, L-serine is incorporated to form phosphatidylserine (PS), which is subsequently decarboxylated by phosphatidylserine decarboxylase to produce phosphatidylethanolamine (PE). This PE can then undergo N-acylation of its ethanolamine headgroup, catalyzed by phospholipase A1, which transfers an additional acyl group (often saturated) from an acyl-CoA to form 1-Acyl-sn-glycero-3-phosphoethanolamine (N-acyl-PE). At this point, the N-acyl-PE molecule may function as a membrane-associated signaling or structural lipid. However, it can also be routed back into central metabolism. Glycerophosphoryl diester phosphodiesterase hydrolyzes the compound to yield 1-acyl-sn-glycerol 3-phosphate, ethanolamine, and a proton. The liberated ethanolamine is further catabolized by ethanolamine ammonia-lyase, which converts it into acetaldehyde and ammonia. Acetaldehyde is then oxidized by acetaldehyde dehydrogenase in the presence of NAD⁺ and Coenzyme A to form acetyl-CoA, a core metabolic intermediate that feeds directly into the TCA cycle or glycolysis via the acetyl-CoA.

Pathway: 1-Acyl-sn-glycero-3-phosphoethanolamine (N-C14:0) metabolism (SMP0700956)